Pathway: Glyoxylate and dicarboxylate metabolism - Citrobacter sp. TBCP-5362
KEGG pathway ciq00630
Organism: Citrobacter sp. TBCP-5362 (Prokaryotes > Bacteria > Enterobacteria > Citrobacter)
Genes are placed on KEGG's reference pathway by orthology. The organism may not use every step.
Only part of this genome's gene assignments is listed here.
Class: Metabolism > Carbohydrate metabolism

[Glyoxylate cycle (module M00012, complete in this genome)]
1) Acetyl-CoA + Oxaloacetate <=> Citrate. Citrate + CoA <=> Acetyl-CoA + H2O + Oxaloacetate (R00351, EC 2.3.3.5). Catalysed by 2-methylcitrate synthase: prpC (FD428_16550).
2) Citrate <=> cis-Aconitate. Citrate <=> cis-Aconitate + H2O (R01325, EC 4.2.1.3). Catalysed by aconitate hydratase 2 / 2-methylisocitrate dehydratase: acnB (FD428_17650); aconitate hydratase A / 2-methylisocitrate dehydratase: acnA (FD428_10385).
3) cis-Aconitate <=> Isocitrate. Isocitrate <=> cis-Aconitate + H2O (R01900, EC 4.2.1.3). Catalysed by aconitate hydratase 2 / 2-methylisocitrate dehydratase: acnB; aconitate hydratase A / 2-methylisocitrate dehydratase: acnA.
4) Isocitrate => Glyoxylate. Isocitrate <=> Succinate + Glyoxylate (R00479, EC 4.1.3.1). Catalysed by isocitrate/methylisocitrate lyase: aceA (FD428_20215).
5) Acetyl-CoA + Glyoxylate <=> (S)-Malate. (S)-Malate + CoA <=> Acetyl-CoA + H2O + Glyoxylate (R00472, EC 2.3.3.9). Catalysed by malate synthase: aceB (FD428_20220).
6) (S)-Malate <=> Oxaloacetate. (S)-Malate + NAD+ <=> Oxaloacetate + NADH + H+ (R00342, EC 1.1.1.37). Catalysed by malate dehydrogenase: mdh (FD428_02395).

[Further reactions]
  Acetyl-CoA => Acetoacetyl-CoA. 2 Acetyl-CoA <=> CoA + Acetoacetyl-CoA (R00238, EC 2.3.1.9). Catalysed by acetyl-CoA C-acetyltransferase: FD428_04160.
  2-Phosphoglycolate => Glycolate. 2-Phosphoglycolate + H2O <=> Glycolate + Orthophosphate (R01334, EC 3.1.3.18). Catalysed by phosphoglycolate phosphatase: FD428_01675.
  Glycine => L-Serine. 5,10-Methylenetetrahydrofolate + Glycine + H2O <=> Tetrahydrofolate + L-Serine (R00945, EC 2.1.2.1). Catalysed by glycine hydroxymethyltransferase: FD428_05815.
  Hydroxypyruvate => D-Glycerate. D-Glycerate + NAD+ <=> Hydroxypyruvate + NADH + H+ (R01388, EC 1.1.1.81). Catalysed by glyoxylate/hydroxypyruvate/2-ketogluconate reductase: ghrB (FD428_00795); glyoxylate/hydroxypyruvate reductase: ghrA (FD428_12965).
  Hydroxypyruvate => D-Glycerate. D-Glycerate + NADP+ <=> Hydroxypyruvate + NADPH + H+ (R01392, EC 1.1.1.79, 1.1.1.81). Catalysed by glyoxylate/hydroxypyruvate/2-ketogluconate reductase: ghrB; glyoxylate/hydroxypyruvate reductase: ghrA.
  Glycine => Ammonia. Glycine + Tetrahydrofolate + NAD+ <=> 5,10-Methylenetetrahydrofolate + Ammonia + CO2 + NADH + H+ (R01221, EC 1.4.1.27). Catalysed by glycine cleavage system P protein (glycine dehydrogenase): gcvP (FD428_03960); dihydrolipoyl dehydrogenase: lpdA (FD428_17665); glycine cleavage system T protein (aminomethyltransferase): gcvT (FD428_03950); glycine cleavage system H protein: gcvH (FD428_03955).
  L-Glutamate => L-threo-3-Methylaspartate. L-threo-3-Methylaspartate <=> L-Glutamate (R00262, EC 5.4.99.1). Catalysed by methylaspartate mutase epsilon subunit: FD428_14750.
  Formate <=> CO2. Formate + NAD+ <=> H+ + CO2 + NADH (R00519, EC 1.17.1.9). Catalysed by formate dehydrogenase major subunit: fdnG (FD428_20840); formate dehydrogenase iron-sulfur subunit: fdxH (FD428_20845); formate dehydrogenase subunit gamma: fdoI (FD428_20850).
  Glycolaldehyde <=> Glycolate. Glycolaldehyde + NAD+ + H2O <=> Glycolate + NADH + H+ (R01333, EC 1.2.1.21). Catalysed by lactaldehyde dehydrogenase / glycolaldehyde dehydrogenase: aldA (FD428_10805).
  Glycolate <=> Glyoxylate. Glycolate + NADP+ <=> Glyoxylate + NADPH + H+ (R00465, EC 1.1.1.79). Catalysed by glyoxylate/hydroxypyruvate/2-ketogluconate reductase: ghrB; glyoxylate/hydroxypyruvate reductase: ghrA.
  D-Glycerate => 2-Phospho-D-glycerate. D-Glycerate + ATP <=> 2-Phospho-D-glycerate + ADP (R08572, EC 2.7.1.165). Catalysed by glycerate 2-kinase: garK (FD428_02880).
  Acetate => Acetyl-CoA. ATP + Acetate + CoA <=> AMP + Diphosphate + Acetyl-CoA (R00235, EC 6.2.1.1). Catalysed by acetyl-CoA synthetase: acs (FD428_19880).
  (R,R)-Tartaric acid <=> Oxaloacetate. (R,R)-Tartaric acid <=> Oxaloacetate + H2O (R00339, EC 4.2.1.32). Catalysed by L(+)-tartrate dehydratase alpha subunit: ttdA (FD428_03200); L(+)-tartrate dehydratase beta subunit: ttdB (FD428_03195).
  N-Formylderivatives => Formate. 10-Formyltetrahydrofolate + H2O <=> Formate + Tetrahydrofolate (R00944, EC 3.5.1.10). Catalysed by formyltetrahydrofolate deformylase: purU (FD428_10180).
  Ethylene glycol <=> Glycolaldehyde. Ethylene glycol + NAD+ <=> Glycolaldehyde + NADH + H+ (R01781, EC 1.1.1.77). Catalysed by lactaldehyde reductase: fucO (FD428_04410).

[Modules complete in this genome]
  Glyoxylate cycle (M00012)
  Glycine cleavage system (M00621)
